One subsystem of blankName (saracardoso/Metabolic_Models), a genome-scale metabolic model of Homo sapiens: 4034 reactions and 586 genes (part 10 of 21).

- ATP [cytosol] <-> ATP [extracellular]. MAR05303, no gene assigned. PMID 10913128, 11147574, 11557556, 12269403, 14613890, 15210701, 15958381, 17124168, 179827, 18697206, 3031070, 3244197, 9305892.
- H+ [extracellular] + Pi [extracellular] -> H+ [cytosol] + Pi [cytosol]. MAR05413, encoded by SLC20A1 or SLC20A2.
- ATP [cytosol] + H2O [cytosol] + 2 K+ [extracellular] + 3 Na+ [cytosol] -> ADP [cytosol] + H+ [cytosol] + 2 K+ [cytosol] + 3 Na+ [extracellular] + Pi [cytosol]. MAR05429, encoded by (ATP1B4 and FXYD2 and ATP1A1) or (ATP1A2 and ATP1B2 and FXYD2) or (ATP1A2 and ATP1B3 and FXYD2) or (ATP1B4 and ATP1A3 and FXYD2) or (ATP1A3 and FXYD2 and ATP1B1) or (ATP1A3 and ATP1B2 and FXYD2) or (ATP1B3 and ATP1A3 and FXYD2) or (ATP1B4 and ATP1A4 and FXYD2) or (ATP1A4 and FXYD2 and ATP1B1) or (ATP1B2 and ATP1A4 and FXYD2) or (ATP1B3 and ATP1A4 and FXYD2) or (FXYD2 and ATP1B1 and ATP1A1) or (ATP1B2 and FXYD2 and ATP1A1) or (ATP1B3 and FXYD2 and ATP1A1) or (ATP1A2 and ATP1B4 and FXYD2) or (ATP1A2 and FXYD2 and ATP1B1). Closed in the default model.
- H+ [cytosol] + Na+ [extracellular] -> H+ [extracellular] + Na+ [cytosol]. MAR05430, encoded by SLC9A3 or SLC9A1 or SLC9A2 or SLC9A5 or SLC9A4 or SLC9A9. Closed in the default model.
- K+ [cytosol] -> K+ [extracellular]. MAR05433, encoded by (ABCC8 and KCNJ8) or (ABCC9 and KCNJ8) or (ABCC8 and KCNJ11) or (ABCC9 and KCNJ11). Closed in the default model.
- 2 Na+ [extracellular] + taurolithocholate [extracellular] -> 2 Na+ [cytosol] + taurolithocholate [cytosol]. MAR05435, encoded by SLC10A1 or SLC10A2. PMID 11076396, 11819755, 17404808, 6384004. Closed in the default model.
- glycolithocholate [extracellular] + 2 Na+ [extracellular] -> glycolithocholate [cytosol] + 2 Na+ [cytosol]. MAR05436, encoded by SLC10A1 or SLC10A2. PMID 11076396, 11819755, 17404808, 6384004.
- 2 Na+ [extracellular] + tauroursodeoxycholate [extracellular] -> 2 Na+ [cytosol] + tauroursodeoxycholate [cytosol]. MAR05437, encoded by SLC10A1 or SLC10A2. PMID 11076396, 11819755, 17404808, 6384004. Closed in the default model.
- glycoursodeoxycholate [extracellular] + 2 Na+ [extracellular] -> glycoursodeoxycholate [cytosol] + 2 Na+ [cytosol]. MAR05438, encoded by SLC10A1 or SLC10A2. PMID 11076396, 11819755, 17404808, 6384004. Closed in the default model.
- bilirubin [extracellular] -> bilirubin [cytosol]. MAR05440, no gene assigned. PMID 12883891, 12856180, 11023036, 1554704, 18021224, 4553030, 793184, 8725559, 8781017, 12739169. Closed in the default model.
- citrate [extracellular] + H+ [extracellular] -> citrate [cytosol] + H+ [cytosol]. MAR05993, no gene assigned. Closed in the default model.
- citrate [extracellular] + Na+ [extracellular] -> citrate [cytosol] + Na+ [cytosol]. MAR05994, encoded by SLC13A2 or SLC13A5.
- citrate [extracellular] + 2 Na+ [extracellular] -> citrate [cytosol] + 2 Na+ [cytosol]. MAR05995, encoded by SLC13A2. Closed in the default model.
- citrate [extracellular] + 3 Na+ [extracellular] -> citrate [cytosol] + 3 Na+ [cytosol]. MAR05996, encoded by SLC7A6 or SLC13A3. PMID 12739168, 12915942. Closed in the default model.
- citrate [extracellular] + 4 Na+ [extracellular] -> citrate [cytosol] + 4 Na+ [cytosol]. MAR05997, encoded by SLC13A5. PMID 12915942. Closed in the default model.
- Na+ [extracellular] + Pi [extracellular] -> Na+ [cytosol] + Pi [cytosol]. MAR06057, encoded by SLC17A1. PMID 12811560. Closed in the default model.
- prostaglandin F2alpha [extracellular] -> prostaglandin F2alpha [cytosol]. MAR06247, encoded by SLC22A2 or SLC22A3 or SLCO2A1 or SLC22A1. PMID 12883891, 12856180, 11023036, 1554704, 18021224, 4553030, 793184, 8725559, 8781017, 12739169.
- 20-hydroxy-arachidonate [cytosol] -> 20-hydroxy-arachidonate [extracellular]. MAR06252, no gene assigned. PMID 12883891, 12856180, 11023036, 1554704, 18021224, 4553030, 793184, 8725559, 8781017, 12739169. Closed in the default model.
- prostaglandin D2 [extracellular] -> prostaglandin D2 [cytosol]. MAR06266, encoded by SLCO2A1. PMID 12883891, 12856180, 11023036, 1554704, 18021224, 4553030, 793184, 8725559, 8781017, 12739169.
- ATP [cytosol] + H2O [cytosol] + lipoic acid [extracellular] + 2 Na+ [extracellular] -> ADP [cytosol] + H+ [cytosol] + lipoic acid [cytosol] + 2 Na+ [cytosol] + Pi [cytosol]. MAR06406, encoded by SLC5A6. PMID 16415531.
- alpha-tocotrienol [cytosol] <-> alpha-tocotrienol [extracellular]. MAR06424, no gene assigned.
- gamma-tocotrienol [extracellular] -> gamma-tocotrienol [cytosol]. MAR06439, no gene assigned.
- gamma-tocotrienol [cytosol] -> gamma-tocotrienol [endoplasmic reticulum]. MAR06440, no gene assigned. Closed in the default model.
- gamma-tocopherol [cytosol] <-> gamma-tocopherol [extracellular]. MAR06462, no gene assigned.
- alpha-tocopherol [cytosol] <-> alpha-tocopherol [extracellular]. MAR06474, encoded by NPC1L1 and SCARB1.
- FAD [cytosol] <-> FAD [extracellular]. MAR06512, encoded by MTREX or PHPT1 or MTMR1 or PLPP1 or TRNT1 or MTMR2 or SGPP1 or MTMR6 or PLPP2 or PLPP3 or SGPP2. PMID 14977409, 17466261.
- hydrogen-cyanide [cytosol] <-> hydrogen-cyanide [extracellular]. MAR06516, no gene assigned.
- retinol [extracellular] -> retinol [cytosol]. MAR06628, encoded by (RBP1 and STRA6 and RBP4) or (RBP2 and STRA6 and RBP4).
- retinol [cytosol] <-> retinol [endoplasmic reticulum]. MAR06629, no gene assigned.
- benzo[a]pyrene [extracellular] -> benzo[a]pyrene [cytosol]. MAR07109, no gene assigned.
- naphthalene [extracellular] -> naphthalene [cytosol]. MAR07111, no gene assigned.
- aflatoxin B1 [extracellular] -> aflatoxin B1 [cytosol]. MAR07113, no gene assigned.
- trichloroethene [extracellular] -> trichloroethene [cytosol]. MAR07115, no gene assigned.
- bromobenzene [extracellular] -> bromobenzene [cytosol]. MAR07117, no gene assigned.
- 7,12-dimethylbenz[a]anthracene [extracellular] -> 7,12-dimethylbenz[a]anthracene [cytosol]. MAR07119, no gene assigned.
- 4-(n-nitrosomethylamino)-1-(3-pyridyl)-1-butanone [extracellular] -> 4-(n-nitrosomethylamino)-1-(3-pyridyl)-1-butanone [cytosol]. MAR07121, no gene assigned.
- 1-nitronaphthalene [extracellular] -> 1-nitronaphthalene [cytosol]. MAR07123, no gene assigned.
- 1,1-dichloroethylene [extracellular] -> 1,1-dichloroethylene [cytosol]. MAR07125, no gene assigned.
- 1,2-dibromoethane [extracellular] -> 1,2-dibromoethane [cytosol]. MAR07127, no gene assigned.
- heparan sulfate proteoglycan [Golgi apparatus] -> heparan sulfate proteoglycan [extracellular]. MAR07223, no gene assigned.
- heparan sulfate proteoglycan [extracellular] -> heparan sulfate proteoglycan [lysosome]. MAR07224, no gene assigned.
- xylitol [cytosol] <-> xylitol [extracellular]. MAR07253, no gene assigned.
- keratan sulfate I [Golgi apparatus] -> keratan sulfate I [extracellular]. MAR07372, no gene assigned.
- keratan sulfate I [extracellular] -> keratan sulfate I [lysosome]. MAR07374, no gene assigned.
- keratan sulfate II (core 2-linked) [Golgi apparatus] -> keratan sulfate II (core 2-linked) [extracellular]. MAR07453, no gene assigned.
- keratan sulfate II (core 2-linked) [extracellular] -> keratan sulfate II (core 2-linked) [lysosome]. MAR07454, no gene assigned.
- keratan sulfate II (core 4-linked) [Golgi apparatus] -> keratan sulfate II (core 4-linked) [extracellular]. MAR07482, no gene assigned.
- keratan sulfate II (core 4-linked) [extracellular] -> keratan sulfate II (core 4-linked) [lysosome]. MAR07483, no gene assigned.
- chondroitin sulfate A (GalNAc4S-GlcA) proteoglycan [Golgi apparatus] -> chondroitin sulfate A (GalNAc4S-GlcA) proteoglycan [extracellular]. MAR07499, encoded by SLC29A2. Closed in the default model.
- chondroitin sulfate A (GalNAc4S-GlcA) proteoglycan [extracellular] -> chondroitin sulfate A (GalNAc4S-GlcA) proteoglycan [lysosome]. MAR07500, no gene assigned.
- chondroitin sulfate B - dermatan sulfate (IdoA2S-GalNAc4S) proteoglycan [Golgi apparatus] -> chondroitin sulfate B - dermatan sulfate (IdoA2S-GalNAc4S) proteoglycan [extracellular]. MAR07511, no gene assigned. Closed in the default model.
- chondroitin sulfate B - dermatan sulfate (IdoA2S-GalNAc4S) proteoglycan [extracellular] -> chondroitin sulfate B - dermatan sulfate (IdoA2S-GalNAc4S) proteoglycan [lysosome]. MAR07512, no gene assigned.
- chondroitin sulfate C (GalNAc6S-GlcA) proteoglycan [Golgi apparatus] -> chondroitin sulfate C (GalNAc6S-GlcA) proteoglycan [extracellular]. MAR07523, no gene assigned. Closed in the default model.
- chondroitin sulfate C (GalNAc6S-GlcA) proteoglycan [extracellular] -> chondroitin sulfate C (GalNAc6S-GlcA) proteoglycan [lysosome]. MAR07524, no gene assigned.
- chondroitin sulfate D (GlcNAc6S-GlcA2S) proteoglycan [Golgi apparatus] -> chondroitin sulfate D (GlcNAc6S-GlcA2S) proteoglycan [extracellular]. MAR07539, no gene assigned.
- chondroitin sulfate D (GlcNAc6S-GlcA2S) proteoglycan [extracellular] -> chondroitin sulfate D (GlcNAc6S-GlcA2S) proteoglycan [lysosome]. MAR07540, no gene assigned.
- chondroitin sulfate E (GalNAc4,6diS-GlcA) proteoglycan [Golgi apparatus] -> chondroitin sulfate E (GalNAc4,6diS-GlcA) proteoglycan [extracellular]. MAR07555, no gene assigned.
- chondroitin sulfate E (GalNAc4,6diS-GlcA) proteoglycan [extracellular] -> chondroitin sulfate E (GalNAc4,6diS-GlcA) proteoglycan [lysosome]. MAR07556, no gene assigned.
- PA6 [Golgi apparatus] -> PA6 [extracellular]. MAR07579, no gene assigned. Closed in the default model.
- PA6 [extracellular] -> PA6 [lysosome]. MAR07581, no gene assigned.
- n2m2nmasn [Golgi apparatus] <-> n2m2nmasn [extracellular]. MAR07583, no gene assigned.
- n2m2nmasn [extracellular] -> n2m2nmasn [lysosome]. MAR07584, no gene assigned.
- 2-acetyl-1-alkyl-sn-glycero-3-phosphocholine [cytosol] <-> 2-acetyl-1-alkyl-sn-glycero-3-phosphocholine [extracellular]. MAR07608, no gene assigned.
- 1-organyl-2-lyso-sn-glycero-3-phosphocholine [cytosol] -> 1-organyl-2-lyso-sn-glycero-3-phosphocholine [extracellular]. MAR07609, no gene assigned. Closed in the default model.
- 3 5-hydroxy-L-tryptophan [cytosol] + 2 ATP [cytosol] + 2 H2O [cytosol] -> 3 5-hydroxy-L-tryptophan [extracellular] + 2 ADP [cytosol] + 2 H+ [cytosol] + 2 Pi [cytosol]. MAR07634, encoded by SLC18A1 or SLC18A2.
- 3 adrenaline [cytosol] + 2 ATP [cytosol] + 2 H2O [cytosol] -> 2 ADP [cytosol] + 3 adrenaline [extracellular] + 2 H+ [cytosol] + 2 Pi [cytosol]. MAR07635, encoded by SLC18A1 or SLC18A2.
- 1-methylnicotinamide [cytosol] + ATP [cytosol] + H2O [cytosol] -> 1-methylnicotinamide [extracellular] + ADP [cytosol] + H+ [cytosol] + Pi [cytosol]. MAR07679, no gene assigned. Closed in the default model.
- 1-methylnicotinamide [cytosol] <-> 1-methylnicotinamide [extracellular]. MAR09618, encoded by SLC22A2 or SLC22A1.
- cys-gly [extracellular] + 2 H+ [extracellular] -> cys-gly [cytosol] + 2 H+ [cytosol]. MAR07680, encoded by SLC15A1 or SLC15A2. Closed in the default model.
- PNP [cytosol] -> PNP [extracellular]. MAR07690, no gene assigned. Closed in the default model.
- ATP [cytosol] + cAMP [cytosol] + H2O [cytosol] -> ADP [cytosol] + cAMP [extracellular] + H+ [cytosol] + Pi [cytosol]. MAR07691, encoded by ABCC5 or ABCC11 or ABCC4.
- ATP [cytosol] + cGMP [cytosol] + H2O [cytosol] -> ADP [cytosol] + cGMP [extracellular] + H+ [cytosol] + Pi [cytosol]. MAR07692, encoded by ABCC5 or ABCC11 or ABCC4.
- heme [cytosol] <-> heme [extracellular]. MAR07735, encoded by SLC46A1. PMID 17129779.
- NAD+ [cytosol] -> NAD+ [extracellular]. MAR07774, no gene assigned.
- ADP [cytosol] -> ADP [extracellular]. MAR07781, no gene assigned. Closed in the default model.
- CTP [cytosol] -> CTP [extracellular]. MAR07787, no gene assigned.
- CO [cytosol] <-> CO [extracellular]. MAR07798, no gene assigned.
- ethanolamine [cytosol] <-> ethanolamine [extracellular]. MAR07896, no gene assigned.
- ITP [cytosol] <-> ITP [extracellular]. MAR07898, no gene assigned.
- dITP [cytosol] <-> dITP [extracellular]. MAR07900, no gene assigned.
- malonate [cytosol] -> malonate [extracellular]. MAR07903, no gene assigned. Closed in the default model.
- Na+ [extracellular] + selenate [extracellular] -> Na+ [cytosol] + selenate [cytosol]. MAR07904, encoded by SLC13A1.
- ADP-ribose [cytosol] <-> ADP-ribose [extracellular]. MAR07905, encoded by CD38.
- dihydroneopterin [cytosol] -> dihydroneopterin [extracellular]. MAR07906, no gene assigned. Closed in the default model.
- 6beta-hydroxytestosterone [cytosol] -> 6beta-hydroxytestosterone [extracellular]. MAR07961, no gene assigned. Closed in the default model.
- ATP [cytosol] + estrone-glucuronide [cytosol] + H2O [cytosol] -> ADP [cytosol] + estrone-glucuronide [extracellular] + H+ [cytosol] + Pi [cytosol]. MAR07964, encoded by ABCC3. Closed in the default model.
- androsterone-glucuronide [cytosol] + ATP [cytosol] + H2O [cytosol] -> ADP [cytosol] + androsterone-glucuronide [extracellular] + H+ [cytosol] + Pi [cytosol]. MAR07967, encoded by ABCC1.
- 5alpha-dihydrotestosterone-sulfate [cytosol] -> 5alpha-dihydrotestosterone-sulfate [extracellular]. MAR07975, no gene assigned. Closed in the default model.
- testosterone sulfate [cytosol] -> testosterone sulfate [extracellular]. MAR07979, no gene assigned. Closed in the default model.
- ATP [cytosol] + etiocholan-3alpha-ol-17-one 3-glucuronide [cytosol] + H2O [cytosol] -> ADP [cytosol] + etiocholan-3alpha-ol-17-one 3-glucuronide [extracellular] + H+ [cytosol] + Pi [cytosol]. MAR07982, encoded by ABCC1.
- 16-glucuronide-estriol [cytosol] + ATP [cytosol] + H2O [cytosol] -> 16-glucuronide-estriol [extracellular] + ADP [cytosol] + H+ [cytosol] + Pi [cytosol]. MAR07986, encoded by ABCC1. Closed in the default model.
- 5alpha-dihydrotestosterone-glucuronide [cytosol] + ATP [cytosol] + H2O [cytosol] -> 5alpha-dihydrotestosterone-glucuronide [extracellular] + ADP [cytosol] + H+ [cytosol] + Pi [cytosol]. MAR07990, encoded by ABCC1. Closed in the default model.
- vitamin D2 [cytosol] <-> vitamin D2 [extracellular]. MAR07994, no gene assigned.
- 25-hydroxyvitamin D2 [cytosol] <-> 25-hydroxyvitamin D2 [extracellular]. MAR07997, no gene assigned.
- calcidiol [cytosol] <-> calcidiol [extracellular]. MAR08010, no gene assigned.
- [protein]-L-lysine [cytosol] -> [protein]-L-lysine [extracellular]. MAR08023, no gene assigned. Closed in the default model.
- [protein]-L-lysine [extracellular] -> [protein]-L-lysine [nucleus]. Peptide (Lysine) Nuclear Transport via Diffusion (EC 3.1.4.17), no gene assigned. Closed in the default model.
- [protein]-L-lysine [cytosol] <-> [protein]-L-lysine [nucleus]. MAR08024, no gene assigned.
- debrisoquin [cytosol] <-> debrisoquin [extracellular]. MAR08031, encoded by SLC22A2.
- 4-hydroxy-debrisoquine [cytosol] <-> 4-hydroxy-debrisoquine [extracellular]. MAR08033, no gene assigned.
- 4-nitrocatechol [cytosol] -> 4-nitrocatechol [extracellular]. MAR08035, no gene assigned. Closed in the default model.
- coumarin [cytosol] -> coumarin [extracellular]. MAR08039, no gene assigned. Closed in the default model.
- umbelliferone [cytosol] -> umbelliferone [extracellular]. MAR08041, no gene assigned. Closed in the default model.
- antipyrine [cytosol] <-> antipyrine [extracellular]. MAR08042, no gene assigned.
- edaravone [cytosol] <-> edaravone [extracellular]. MAR08044, no gene assigned.
- omeprazole [cytosol] <-> omeprazole [extracellular]. MAR08045, no gene assigned.
- 5-hydroxy-omeprazole [cytosol] <-> 5-hydroxy-omeprazole [extracellular]. MAR08047, no gene assigned.
- paclitaxel [cytosol] -> paclitaxel [extracellular]. MAR08048, no gene assigned. Closed in the default model.
- 6-hydroxypaclitaxel [cytosol] -> 6-hydroxypaclitaxel [extracellular]. MAR08050, no gene assigned. Closed in the default model.
- tolbutamide [cytosol] -> tolbutamide [extracellular]. MAR08051, no gene assigned. Closed in the default model.
- 4-hydroxy-tolbutamide [cytosol] -> 4-hydroxy-tolbutamide [extracellular]. MAR08053, no gene assigned. Closed in the default model.
- nifedipine [cytosol] -> nifedipine [extracellular]. MAR08054, no gene assigned. Closed in the default model.
- hydroxy-nifedipine [cytosol] -> hydroxy-nifedipine [extracellular]. MAR08056, no gene assigned. Closed in the default model.
- ebastine [cytosol] -> ebastine [extracellular]. MAR08057, no gene assigned. Closed in the default model.
- hydroxylated-ebastine [cytosol] -> hydroxylated-ebastine [extracellular]. MAR08061, no gene assigned. Closed in the default model.
- deoxyribose [cytosol] -> deoxyribose [extracellular]. MAR08073, no gene assigned. Closed in the default model.
- 2-methylcitrate [cytosol] <-> 2-methylcitrate [extracellular]. MAR08079, no gene assigned.
- 3,4-dihydroxyphenylethyleneglycol [cytosol] <-> 3,4-dihydroxyphenylethyleneglycol [extracellular]. MAR08080, no gene assigned.
- norepinephrine sulfate [cytosol] -> norepinephrine sulfate [extracellular]. MAR08095, no gene assigned.
- 4-nitrophenyl-sulfate [cytosol] -> 4-nitrophenyl-sulfate [extracellular]. MAR08101, no gene assigned. Closed in the default model.
- 4-pyridoxate [cytosol] + ATP [cytosol] + H2O [cytosol] -> 4-pyridoxate [extracellular] + ADP [cytosol] + H+ [cytosol] + Pi [cytosol]. MAR08103, no gene assigned.
- 5-alpha-dihydrotestosterone [cytosol] <-> 5-alpha-dihydrotestosterone [extracellular]. MAR08104, no gene assigned.
- gal-glcnac-gal-globoside [cytosol] -> gal-glcnac-gal-globoside [extracellular]. MAR08154, no gene assigned. Closed in the default model.
- sialyl(1,3)-sialyl(2,6)-galactosylgloboside [cytosol] -> sialyl(1,3)-sialyl(2,6)-galactosylgloboside [extracellular]. MAR08158, no gene assigned. Closed in the default model.
- sialyl(2,3)-sialyl(2,6)-galactosylgloboside [cytosol] -> sialyl(2,3)-sialyl(2,6)-galactosylgloboside [extracellular]. MAR08161, no gene assigned. Closed in the default model.
- disialylgalactosylgloboside [cytosol] <-> disialylgalactosylgloboside [extracellular]. MAR08164, no gene assigned.
- digalactosylceramidesulfate [cytosol] -> digalactosylceramidesulfate [extracellular]. MAR08214, no gene assigned. Closed in the default model.
- fucosyl-galactosylgloboside [cytosol] -> fucosyl-galactosylgloboside [extracellular]. MAR08223, no gene assigned. Closed in the default model.
- acetyl-CoA [cytosol] <-> acetyl-CoA [Golgi apparatus]. MAR08225, encoded by SLC33A1.
- 9-O-acetylated-GD3 [cytosol] <-> 9-O-acetylated-GD3 [extracellular]. MAR08229, no gene assigned.
- 9-O-acetylated-GT3 [cytosol] <-> 9-O-acetylated-GT3 [extracellular]. MAR08231, no gene assigned.
- sphinganine-1-phosphate [cytosol] <-> sphinganine-1-phosphate [extracellular]. MAR08240, no gene assigned.
- sphingosylphosphorylcholine [cytosol] <-> sphingosylphosphorylcholine [extracellular]. MAR08247, no gene assigned.
- galgalgalthcrm heparan sulfate [cytosol] -> galgalgalthcrm heparan sulfate [extracellular]. MAR08253, no gene assigned. Closed in the default model.
- fucacgalfucgalacglcgalgluside heparan sulfate [cytosol] -> fucacgalfucgalacglcgalgluside heparan sulfate [extracellular]. MAR08266, no gene assigned. Closed in the default model.
- fucgalfucgalacglcgalgluside heparan sulfate [cytosol] -> fucgalfucgalacglcgalgluside heparan sulfate [extracellular]. MAR08270, no gene assigned. Closed in the default model.
- glycolipid [cytosol] -> glycolipid [extracellular]. MAR08273, no gene assigned. Closed in the default model.
- galfuc12gal14acglcgalgluside heparan sulfate [cytosol] -> galfuc12gal14acglcgalgluside heparan sulfate [extracellular]. MAR08283, no gene assigned. Closed in the default model.
- type III A glycolipid [cytosol] -> type III A glycolipid [extracellular]. MAR08290, no gene assigned. Closed in the default model.
- type IIIAb [cytosol] -> type IIIAb [extracellular]. MAR08297, no gene assigned. Closed in the default model.
- galfucgalacglcgal14acglcgalgluside heparan sulfate [cytosol] -> galfucgalacglcgal14acglcgalgluside heparan sulfate [extracellular]. MAR08300, no gene assigned. Closed in the default model.
- galgalfucfucgalacglcgalacglcgal14acglcgalgluside heparan sulfate [cytosol] -> galgalfucfucgalacglcgalacglcgal14acglcgalgluside heparan sulfate [extracellular]. MAR08304, no gene assigned. Closed in the default model.
- fucfucfucgalacglc13galacglcgal14acglcgalgluside heparan sulfate [cytosol] <-> fucfucfucgalacglc13galacglcgal14acglcgalgluside heparan sulfate [extracellular]. MAR08311, no gene assigned.
- fucfuc132galacglcgal14acglcgalgluside heparan sulfate [cytosol] -> fucfuc132galacglcgal14acglcgalgluside heparan sulfate [extracellular]. MAR08313, no gene assigned. Closed in the default model.
- fucfucfucgalacglcgal14acglcgalgluside heparan sulfate [cytosol] -> fucfucfucgalacglcgal14acglcgalgluside heparan sulfate [extracellular]. MAR08315, no gene assigned. Closed in the default model.
- IV3Neu5Ac,III4Fuc-Lc4Cer [cytosol] <-> IV3Neu5Ac,III4Fuc-Lc4Cer [extracellular]. MAR08321, no gene assigned.
- lacto-N-fucopentaosyl-III-ceramide [cytosol] -> lacto-N-fucopentaosyl-III-ceramide [extracellular]. MAR08324, no gene assigned. Closed in the default model.
- 3,8-LD1 [cytosol] <-> 3,8-LD1 [extracellular]. MAR08329, no gene assigned.
- III3Fuc-nLc6Cer [cytosol] -> III3Fuc-nLc6Cer [extracellular]. MAR08336, no gene assigned. Closed in the default model.
- VI3NeuAc-nLc6Cer [cytosol] -> VI3NeuAc-nLc6Cer [extracellular]. MAR08339, no gene assigned. Closed in the default model.
- L-arabinose [cytosol] <-> L-arabinose [extracellular]. MAR08340, no gene assigned.
- L-arabitol [cytosol] -> L-arabitol [extracellular]. MAR08343, no gene assigned.
- chitin-component [cytosol] -> chitin-component [extracellular]. MAR08374, no gene assigned. Closed in the default model.
- H2O2 [cytosol] -> H2O2 [extracellular]. MAR08408, no gene assigned. Closed in the default model.
- 2,6-dimethylheptanoyl-carnitine [cytosol] <-> 2,6-dimethylheptanoyl-carnitine [extracellular]. MAR08420, no gene assigned.
- 1-alkyl-2-lysoglycerol-3-phosphocholine [cytosol] <-> 1-alkyl-2-lysoglycerol-3-phosphocholine [extracellular]. MAR08520, no gene assigned.
- tyramine-O-sulfate [cytosol] -> tyramine-O-sulfate [extracellular]. MAR08536, no gene assigned. Closed in the default model.
- maltodecaose [cytosol] -> maltodecaose [extracellular]. MAR08567, no gene assigned. Closed in the default model.
- maltose [cytosol] <-> maltose [extracellular]. MAR08586, encoded by SLC2A3.
- androsterone [cytosol] <-> androsterone [extracellular]. MAR08593, no gene assigned.
- limonene [cytosol] <-> limonene [extracellular]. MAR08595, no gene assigned.
- (-)-trans-carveol [cytosol] <-> (-)-trans-carveol [extracellular]. MAR08597, no gene assigned.
- perillyl alcohol [cytosol] -> perillyl alcohol [extracellular]. MAR08599, no gene assigned. Closed in the default model.
- (+)-alpha-pinene [cytosol] -> (+)-alpha-pinene [extracellular]. MAR08600, no gene assigned. Closed in the default model.
- alpha-pinene-oxide [cytosol] -> alpha-pinene-oxide [extracellular]. MAR08602, no gene assigned. Closed in the default model.
- aquacob(III)alamin [extracellular] -> aquacob(III)alamin [cytosol]. MAR08612, no gene assigned.
- cytosine [cytosol] <-> cytosine [extracellular]. MAR08636, encoded by SLC29A2.
- cortisol [cytosol] <-> cortisol [extracellular]. MAR08678, no gene assigned.
- corticosterone [cytosol] <-> corticosterone [extracellular]. MAR08679, no gene assigned.
- 3-mercaptolactate-cysteine-disulfide [cytosol] -> 3-mercaptolactate-cysteine-disulfide [extracellular]. MAR08686, no gene assigned.
- beta-carotene [cytosol] <-> beta-carotene [extracellular]. MAR08696, no gene assigned.
- dopamine-3-O-sulfate [cytosol] -> dopamine-3-O-sulfate [extracellular]. MAR08723, no gene assigned.
- 3 Na+ [extracellular] + selenate [extracellular] -> 3 Na+ [cytosol] + selenate [cytosol]. MAR08732, encoded by SLC13A1. Closed in the default model.
- D-tagatose [extracellular] -> D-tagatose [cytosol]. MAR08760, no gene assigned.
- phenylacetylglutamine [cytosol] <-> phenylacetylglutamine [extracellular]. MAR08797, no gene assigned.
- dehydroascorbic acid [cytosol] -> dehydroascorbic acid [extracellular]. MAR08846, encoded by SLC2A3 or SLC2A1 or SLC2A4. Closed in the default model.
- 3,5,3-triiodothyronine-4-sulfate [cytosol] -> 3,5,3-triiodothyronine-4-sulfate [extracellular]. MAR08849, no gene assigned. Closed in the default model.
- ATP [cytosol] + H2O [cytosol] + testosterone glucuronide [cytosol] -> ADP [cytosol] + H+ [cytosol] + Pi [cytosol] + testosterone glucuronide [extracellular]. MAR08850, encoded by ABCC1. Closed in the default model.
- testosterone [cytosol] <-> testosterone [extracellular]. MAR08852, no gene assigned.
- 3 Na+ [extracellular] + thiosulfate [extracellular] -> 3 Na+ [cytosol] + thiosulfate [cytosol]. MAR08853, encoded by SLC13A1. Closed in the default model.
- thromboxane A2 [cytosol] <-> thromboxane A2 [extracellular]. MAR08854, no gene assigned.
- 12-hydroxydodecanoic acid [cytosol] -> 12-hydroxydodecanoic acid [extracellular]. MAR08863, no gene assigned. Closed in the default model.
- 14-hydroxytetradecanoic acid [cytosol] -> 14-hydroxytetradecanoic acid [extracellular]. MAR08864, no gene assigned. Closed in the default model.
- 16-hydroxyhexadecanoic acid [cytosol] -> 16-hydroxyhexadecanoic acid [extracellular]. MAR08865, no gene assigned. Closed in the default model.
- 19-hydroxytestosterone [cytosol] <-> 19-hydroxytestosterone [extracellular]. MAR08866, no gene assigned.
- aflatoxin B1-exo-8,9-epoxide [cytosol] <-> aflatoxin B1-exo-8,9-epoxide [extracellular]. MAR08869, no gene assigned.
- estradiol-17beta [cytosol] <-> estradiol-17beta [extracellular]. MAR08870, no gene assigned.
- IV3NeuAc,III3Fuc-nLc4Cer [cytosol] -> IV3NeuAc,III3Fuc-nLc4Cer [extracellular]. MAR08873, no gene assigned. Closed in the default model.
- globoside [cytosol] <-> globoside [extracellular]. MAR08878, no gene assigned.
- GD1beta [cytosol] -> GD1beta [extracellular]. MAR08881, no gene assigned. Closed in the default model.
- GD1c [cytosol] <-> GD1c [extracellular]. MAR08883, no gene assigned.
- betaine [extracellular] + 2 Na+ [extracellular] -> betaine [cytosol] + 2 Na+ [cytosol]. MAR08889, encoded by SLC6A12. Closed in the default model.
- ATP [cytosol] + H2O [cytosol] + K+ [extracellular] -> ADP [cytosol] + H+ [cytosol] + K+ [cytosol] + Pi [cytosol]. MAR08892 (EC 3.6.3.10), encoded by (ATP4A and ATP4B) or (ATP12A and ATP4B). Closed in the default model.
- glycerate [cytosol] -> glycerate [extracellular]. MAR08893, no gene assigned.
- GP1calpha [cytosol] <-> GP1calpha [extracellular]. MAR08896, no gene assigned.
- GP1c [cytosol] -> GP1c [extracellular]. MAR08898, no gene assigned. Closed in the default model.
- GQ1balpha [cytosol] <-> GQ1balpha [extracellular]. MAR08899, no gene assigned.
- GQ1b [cytosol] <-> GQ1b [extracellular]. MAR08901, no gene assigned.
- GT1a [cytosol] <-> GT1a [extracellular]. MAR08903, no gene assigned.
- 4-hydroxy-17beta-estradiol [cytosol] <-> 4-hydroxy-17beta-estradiol [extracellular]. MAR08905, no gene assigned.
- 4-hydroxyphenylacetate [cytosol] <-> 4-hydroxyphenylacetate [extracellular]. MAR08907, no gene assigned.
- lactose [Golgi apparatus] -> lactose [cytosol]. MAR08913, no gene assigned. Closed in the default model.
- lactose [cytosol] -> lactose [lysosome]. MAR08763, no gene assigned. Closed in the default model.
- Na+ [extracellular] + NH3 [cytosol] -> Na+ [cytosol] + NH3 [extracellular]. MAR08925, encoded by SLC9A3 or SLC9A1 or SLC9A2. Closed in the default model.
- (1R,2S)-naphthalene 1,2-oxide [cytosol] <-> (1R,2S)-naphthalene 1,2-oxide [extracellular]. MAR08927, no gene assigned.
- progesterone [cytosol] <-> progesterone [extracellular]. MAR08931, no gene assigned.
- XTP [cytosol] <-> XTP [extracellular]. MAR09173, no gene assigned.
- itaconate [cytosol] -> itaconate [extracellular]. MAR09175, no gene assigned. Closed in the default model.
- estriol [cytosol] <-> estriol [extracellular]. MAR09176, no gene assigned.
- D-arginine [cytosol] <-> D-arginine [extracellular]. MAR09182, no gene assigned.
- ADP-glucose [cytosol] <-> ADP-glucose [extracellular]. MAR09183, no gene assigned.
- ADP-mannose [cytosol] <-> ADP-mannose [extracellular]. MAR09184, no gene assigned.
- D-ribulose [cytosol] <-> D-ribulose [extracellular]. MAR09185, no gene assigned.
- glucose-1,6-bisphosphate [cytosol] <-> glucose-1,6-bisphosphate [extracellular]. MAR09187, no gene assigned.
- hyodeoxycholate [cytosol] -> hyodeoxycholate [extracellular]. MAR09188, no gene assigned. Closed in the default model.
- glycodeoxycholate [cytosol] -> glycodeoxycholate [extracellular]. MAR09189, no gene assigned. Closed in the default model.
- adrenaline [cytosol] -> adrenaline [extracellular]. MAR09192, encoded by SLC22A2 or SLC29A4 or SLC22A1. Closed in the default model.
- agmatine [cytosol] <-> agmatine [extracellular]. MAR09193, encoded by SLC22A2.
- lipoic acid [extracellular] + 2 Na+ [extracellular] -> lipoic acid [cytosol] + 2 Na+ [cytosol]. MAR09608, encoded by SLC5A6.
- Na+ [extracellular] + succinate [extracellular] -> Na+ [cytosol] + succinate [cytosol]. MAR09610, encoded by SLC13A2. Closed in the default model.
- L-iduronic acid [cytosol] -> L-iduronic acid [extracellular]. MAR09636, no gene assigned.
- 4-aminobutanal [cytosol] <-> 4-aminobutanal [extracellular]. MAR09638, no gene assigned.
- alloxan [cytosol] -> alloxan [extracellular]. MAR09639, no gene assigned. Closed in the default model.
- sphingosine [cytosol] <-> sphingosine [extracellular]. MAR09641, no gene assigned.
- ADP-ribose-2-phosphate [cytosol] -> ADP-ribose-2-phosphate [extracellular]. MAR09642, no gene assigned. Closed in the default model.
- G00040 [cytosol] <-> G00040 [extracellular]. MAR09643, no gene assigned.
- G00079 [cytosol] <-> G00079 [extracellular]. MAR09644, no gene assigned.
- G00082 [cytosol] -> G00082 [extracellular]. MAR09645, no gene assigned. Closed in the default model.
- V3(NeuAc)2-Gb5Cer [cytosol] <-> V3(NeuAc)2-Gb5Cer [extracellular]. MAR09647, no gene assigned.
- G00086 [cytosol] -> G00086 [extracellular]. MAR09651, no gene assigned. Closed in the default model.
- homovanillate [cytosol] -> homovanillate [extracellular]. MAR09652, no gene assigned. Closed in the default model.
- 4-hydroxyretinoic acid [cytosol] -> 4-hydroxyretinoic acid [extracellular]. MAR09656, no gene assigned. Closed in the default model.
- 3-deoxy-D-glycero-D-galacto-2-nonulosonic acid [cytosol] <-> 3-deoxy-D-glycero-D-galacto-2-nonulosonic acid [extracellular]. MAR09657, no gene assigned.
- eumelanin [cytosol] -> eumelanin [extracellular]. MAR09659, no gene assigned. Closed in the default model.
- dolichol [cytosol] -> dolichol [extracellular]. MAR09720, no gene assigned.
- glycogen [cytosol] <-> glycogen [extracellular]. MAR09728, no gene assigned.
- D-glucitol [cytosol] <-> D-glucitol [extracellular]. MAR04312, encoded by ARCN1 or COPE or COPA or COPB1 or COPG2 or COPG1 or COPB2.
- creatine-phosphate [mitochondria] -> creatine-phosphate [cytosol]. MAR08430, no gene assigned. Closed in the default model.
- creatine-phosphate [cytosol] <-> creatine-phosphate [extracellular]. Transport of Creatine Phosphate, Extracellular (Assumed Diffusion), no gene assigned.
- (S)-3-sulfolactate [mitochondria] -> (S)-3-sulfolactate [cytosol]. MAR08070, no gene assigned.
- (S)-3-sulfolactate [cytosol] -> (S)-3-sulfolactate [extracellular]. MAR08071, no gene assigned.
- SAM [cytosol] -> SAM [mitochondria]. MAR09015, encoded by SLC25A26. PMID 14674884.
- CDP [cytosol] -> CDP [mitochondria]. MAR09019, no gene assigned.
- pentanoyl-CoA [cytosol] <-> pentanoyl-CoA [mitochondria]. MAR00166, no gene assigned.
- heptanoyl-CoA [cytosol] -> heptanoyl-CoA [mitochondria]. MAR00172, no gene assigned. Closed in the default model.
- octanoyl-CoA [cytosol] <-> octanoyl-CoA [mitochondria]. MAR00175, no gene assigned.
- nonanoyl-CoA [cytosol] -> nonanoyl-CoA [mitochondria]. MAR00178, no gene assigned. Closed in the default model.
- decanoyl-CoA [cytosol] <-> decanoyl-CoA [mitochondria]. MAR00182, no gene assigned.
- undecanoyl-CoA [cytosol] -> undecanoyl-CoA [mitochondria]. MAR00185, no gene assigned. Closed in the default model.
- acyl-CoA pool [cytosol] -> acyl-CoA pool [mitochondria]. MAR00578, no gene assigned. PMID 1550861.
- CL pool [cytosol] <-> CL pool [mitochondria]. MAR00587, no gene assigned.
- 5(S)-HPETE [cytosol] <-> 5(S)-HPETE [mitochondria]. MAR00962, no gene assigned.
- 5-oxo-6-trans-LTB4 [cytosol] <-> 5-oxo-6-trans-LTB4 [mitochondria]. MAR01145, no gene assigned.
- 3-oxo-10(R)-hydroxy-octadeca-(6E,8E,12Z)-trienoate [cytosol] <-> 3-oxo-10(R)-hydroxy-octadeca-(6E,8E,12Z)-trienoate [mitochondria]. MAR01173, no gene assigned.
- 5-oxo-(6E)-12-epi-LTB4 [cytosol] <-> 5-oxo-(6E)-12-epi-LTB4 [mitochondria]. MAR01187, no gene assigned.
- 3-oxo-10(S)-hydroxy-octadeca-(6E,8E,12Z)-trienoate [cytosol] <-> 3-oxo-10(S)-hydroxy-octadeca-(6E,8E,12Z)-trienoate [mitochondria]. MAR01215, no gene assigned.
- 20-COOH-10,11-dihydro-LTB4 [cytosol] -> 20-COOH-10,11-dihydro-LTB4 [mitochondria]. MAR01243, no gene assigned. Closed in the default model.
- 10,11-dihydro-LTB4-CoA [cytosol] -> 10,11-dihydro-LTB4-CoA [mitochondria]. MAR01267, no gene assigned. Closed in the default model.
- 10,11-dihydro-12-epi-LTB4 [cytosol] <-> 10,11-dihydro-12-epi-LTB4 [mitochondria]. MAR01284, no gene assigned.
- HMG-CoA [cytosol] <-> HMG-CoA [mitochondria]. MAR01572, no gene assigned.
- 5beta-cholestan-3alpha,7alpha,12alpha-triol [cytosol] <-> 5beta-cholestan-3alpha,7alpha,12alpha-triol [mitochondria]. MAR01602, no gene assigned. PMID 12543708.
- cholesterol-STAR [cytosol] -> cholesterol-STAR [mitochondria]. MAR01925, no gene assigned. Closed in the default model.
- isocaproic-aldehyde [mitochondria] -> isocaproic-aldehyde [cytosol]. MAR01930, no gene assigned.
- isocaproic-aldehyde [cytosol] <-> isocaproic-aldehyde [extracellular]. MAR08100, no gene assigned.
- pregnenolone [cytosol] <-> pregnenolone [mitochondria]. MAR01936, no gene assigned.
- 11-deoxycortisol [cytosol] -> 11-deoxycortisol [mitochondria]. MAR01994, no gene assigned. PMID 15583024. Closed in the default model.
- cortisol [cytosol] <-> cortisol [mitochondria]. MAR01997, no gene assigned.
- 11-deoxycorticosterone [cytosol] -> 11-deoxycorticosterone [mitochondria]. MAR02008, no gene assigned. PMID 15583024.
- aldosterone [mitochondria] -> aldosterone [cytosol]. MAR02012, no gene assigned.
- aldosterone [cytosol] <-> aldosterone [extracellular]. MAR02013, no gene assigned.
- estrone-2,3-quinone [cytosol] <-> estrone-2,3-quinone [mitochondria]. MAR02065, no gene assigned.
- estrone-3,4-quinone [cytosol] <-> estrone-3,4-quinone [mitochondria]. MAR02080, no gene assigned.
- 17beta-estradiol-3,4-quinone [cytosol] + H+ [inner mitochondria] -> 17beta-estradiol-3,4-quinone [mitochondria] + H+ [mitochondria]. MAR02094, no gene assigned.
- 17beta-estradiol-2,3-quinone [cytosol] <-> 17beta-estradiol-2,3-quinone [mitochondria]. MAR02105, no gene assigned.
- 2-methyl-3-oxopropanoate [cytosol] -> 2-methyl-3-oxopropanoate [mitochondria]. MAR03762, no gene assigned. Closed in the default model.
- methylmalonate [cytosol] <-> methylmalonate [mitochondria]. MAR03789, no gene assigned.
- L-glutamate 5-semialdehyde [cytosol] -> L-glutamate 5-semialdehyde [mitochondria]. MAR03818, no gene assigned. Closed in the default model.
- H2O2 [cytosol] -> H2O2 [mitochondria]. MAR03946, no gene assigned. Closed in the default model.
- aminoacetone [mitochondria] -> aminoacetone [cytosol]. MAR03954, no gene assigned.
- aminoacetone [extracellular] <-> aminoacetone [cytosol]. Assumed Passive Diffusion into Extracellular Space, no gene assigned.
- thiamin-PP [cytosol] + H+ [inner mitochondria] -> H+ [mitochondria] + thiamin-PP [mitochondria]. MAR04205, no gene assigned. Closed in the default model.
- nicotinamide D-ribonucleotide [cytosol] -> nicotinamide D-ribonucleotide [mitochondria]. MAR04266, no gene assigned. Closed in the default model.
- phenylacetaldehyde [cytosol] + H+ [inner mitochondria] -> H+ [mitochondria] + phenylacetaldehyde [mitochondria]. MAR04684, no gene assigned. Closed in the default model.
- pantetheine [cytosol] <-> pantetheine [mitochondria]. MAR04720, no gene assigned.
- N-pantothenoylcysteine [cytosol] <-> N-pantothenoylcysteine [mitochondria]. MAR04729, no gene assigned.
- 2-aminoadipate 6-semialdehyde [cytosol] + L-2-aminoadipate [mitochondria] -> 2-aminoadipate 6-semialdehyde [mitochondria] + L-2-aminoadipate [cytosol]. MAR04738, no gene assigned. Closed in the default model.
- protoporphyrinogen IX [cytosol] -> protoporphyrinogen IX [mitochondria]. MAR04754, encoded by ABCB6. Closed in the default model.
- protoporphyrin [cytosol] <-> protoporphyrin [mitochondria]. MAR04756, encoded by ABCB6.
- heme [cytosol] <-> heme [mitochondria]. MAR04760, encoded by ABCB6. PMID 17785948.
- GDP [cytosol] + GTP [mitochondria] -> GDP [mitochondria] + GTP [cytosol]. MAR04843, encoded by ALDH3A1 or ALDH3B2 or ALDH1A3. PMID 11078702. Closed in the default model.
- dUMP [mitochondria] -> dUMP [cytosol]. MAR04850, no gene assigned. PMID 12657464, 14519855, 16194150. Closed in the default model.
- dUMP [cytosol] <-> dUMP [nucleus]. MAR07859, no gene assigned.
- malonate [cytosol] + Pi [mitochondria] -> malonate [mitochondria] + Pi [cytosol]. MAR04870, encoded by SLC25A10. PMID 14598172, 10585886, 4424886, 4441366, 5099217, 8329439.
- NH3 [cytosol] -> NH3 [mitochondria]. MAR04874, no gene assigned. PMID 3888072. Closed in the default model.
- H2O [cytosol] -> H2O [mitochondria]. MAR04888, encoded by AQP8. PMID 3888072, 4684694. Closed in the default model.
- O2 [cytosol] <-> O2 [mitochondria]. MAR04898, no gene assigned.
- ATP [cytosol] + Pi [mitochondria] -> ATP [mitochondria] + Pi [cytosol]. MAR04905, no gene assigned. PMID 8132483.
- CoA [cytosol] <-> CoA [mitochondria]. MAR04914, encoded by SLC25A16 or SLC25A42. PMID 14598172, 19429682.
- CO2 [cytosol] -> CO2 [mitochondria]. MAR04922, no gene assigned. PMID 3888072, 911815. Closed in the default model.
- urea [cytosol] <-> urea [mitochondria]. MAR04951, encoded by AQP9. PMID 10505683, 10747366, 11546670, 12571750, 12856182, 8514890, 9124577.

Subsystem: Transport reactions